EMBL GEMs Sneathia sanguinegens CCUG41628: TCA cycle
Organism: Sneathia sanguinegens CCUG41628
3 reactions and 1 gene.
The model file names no subsystems; reactions are grouped by the subsystem or pathway that their identifiers have in BiGG, VMH, KEGG or MetaCyc, so a group may be only a fragment of its pathway.

1. Pyruvate carboxylase (PC), EC 6.4.1.1
   ATP + Bicarbonate + Pyruvate -> ADP + H+ + Oxaloacetate + Phosphate  (cytosol)

2. Pyruvate dehydrogenase (dihydrolipoamide dehydrogenase) reversible (PDHcr), EC 1.8.1.4
   NAD+ + Dihydrolipoamide -> H+ + NADH + Lipoamide  (cytosol)
   Genes: lpdA

3. Oxoglutarate dehydrogenase (lipoamide) (AKGDa), EC 1.2.4.2
   2-Oxoglutarate + H+ + Lipoamide <-> CO2 + S Succinyldihydrolipoamide  (cytosol)